One subsystem of AGORA2 Streptococcus agalactiae GB00588, a genome-scale metabolic model of Streptococcus agalactiae GB00588, version 2.01: 18 reactions and 26 genes.

- N,N-diacetylchitobiose + H2O <-> 2 N-acetyl-D-glucosamine in the cytosol. Hexosaminidase (EC 3.2.1.52), encoded by SAG0331_RS111855.
- N-acetyl-D-glucosamine + ATP -> N-acetyl-D-glucosamine 6-phosphate(2-) + ADP + H+ in the cytosol. N-Acetylglucosamine Kinase (EC 2.7.1.59), no gene assigned.
- N-acetyl-D-glucosamine 6-phosphate(2-) <-> N-Acetyl-D-glucosamine 1-phosphate in the cytosol. Phosphoacetylglucosamine Mutase (EC 5.4.2.3), encoded by SAG0331_RS114715 or WP_000077181.1 or SAG0331_RS120015 or WP_000313685.1.
- N-Acetyl-D-glucosamine 1-phosphate + H+ + UTP -> Diphosphate + UDP-N-acetyl-alpha-D-glucosamine(2-) in the cytosol. UDP-N-Acetylglucosamine Diphosphorylase (EC 2.7.7.23), encoded by 1154922.3.431_5_4.peg.
- UDP-N-acetyl-alpha-D-glucosamine(2-) <-> UDP-N-acetyl-D-mannosamine in the cytosol. UDP-N-acetylglucosamine 2-epimerase (EC 5.1.3.14), encoded by WP_000717641.1 or SAG0331_RS114825.
- UDP-N-acetyl-D-mannosamine + Undecaprenyl diphospho N-acetyl-glucosamine <-> N-Acetyl-beta-D-mannosaminyl-1,4-N-acetyl-D- glucosaminyldiphosphoundecaprenol + H+ + UDP in the cytosol. beta-1,4-N-acetylmannosaminyltransferase (EC 2.4.1.187), no gene assigned.
- H2O + UDP-N-acetyl-alpha-D-glucosamine(2-) <-> N-acetyl-D-mannosamine + H+ + UDP in the cytosol. UDP-N-acetyl-D-glucosamine 2-epimerase (Hydrolysis) (EC 3.2.1.183, 5.1.3.14, 5.1.3.7), encoded by SAG0331_RS114825 or WP_000717641.1.
- N-acetyl-D-mannosamine + H2O + Phosphoenolpyruvate -> N-acetylneuraminate + phosphate in the cytosol. N-acetylneuraminate synthase (EC 2.5.1.56, 4.1.3.19), encoded by WP_000262516.1 or SAG0331_RS114820.
- N-acetylneuraminate -> N-acetyl-D-mannosamine + Pyruvate in the cytosol. N-Acetylneuraminate lyase (EC 4.1.3.3), encoded by (SAG0331_RS115900 or WP_000654092.1) or (WP_000654092.1 or SAG0331_RS115900).
- N-acetyl-D-mannosamine + ATP -> N-acetyl-D-mannosamine 6-phosphate(2-) + ADP + H+ in the cytosol. N-Acetyl-D-Mannosamine Kinase (EC 2.7.1.60), encoded by SAG0331_RS115905.
- N-acetyl-D-mannosamine 6-phosphate(2-) <-> N-acetyl-D-glucosamine 6-phosphate(2-) in the cytosol. N-acetylmannosamine 6-phosphate epimerase (EC 5.1.3.9), encoded by WP_000902949.1 or SAG0331_RS115870.
- N-acetyl-D-glucosamine 6-phosphate(2-) + H2O -> Acetate + D-Glucosamine 6-phosphate in the cytosol. N-Acetylglucosamine-6-Phosphate Deacetylase (EC 3.5.1.25), encoded by SAG0331_RS118065 or nagA.
- D-Glucosamine 6-phosphate + H2O -> D-Fructose 6-phosphate + Ammonium in the cytosol. Glucosamine-6-Phosphate Deaminase (EC 3.5.99.6), encoded by SAG0331_RS111395 or WP_001263956.1.
- D-Fructose 6-phosphate + L-glutamine -> D-Glucosamine 6-phosphate + L-glutamate in the cytosol. Glutamine-Fructose-6-Phosphate Transaminase (EC 2.6.1.16), encoded by 1154922.3.1993.peg.
- N-acetylneuraminate + CTP -> CMP-N-acetyl-beta-neuraminate(2-) + Diphosphate in the cytosol. CMP Sialic Acid Synthase (EC 2.7.7.43), encoded by SAG0331_RS114835.
- UDP-N-acetyl-alpha-D-glucosamine(2-) <-> UDP-N-acetyl-D-galactosamine(2-) in the cytosol. UDP-N-Acetylglucosamine 4-Epimerase (EC 5.1.3.7), encoded by SAG0331_RS118700.
- Phosphoenolpyruvate + UDP-N-acetyl-alpha-D-glucosamine(2-) <-> phosphate + UDP-N-acetyl-3-O-(1-carboxyvinyl)-D-glucosamine in the cytosol. UDP-N-acetylglucosamine 1-carboxyvinyltransferase (EC 2.5.1.7), encoded by murA or SAG0331_RS111075 or WP_001226242.1 or SAG0331_RS111190.
- UDP-glucosamine <-> UDP-galactosamine in the cytosol. UDPglucosamine 4-epimerase, encoded by SAG0331_RS118700.

Subsystem: Aminosugar metabolism